One subsystem of Mus musculus (SchroederLabWSU/ecMMU1868-TPS), a genome-scale metabolic model of Mus musculus: 2837 reactions and 84 genes (part 13 of 19).

1929. Arachidonic acid transport into the mitochondria (reversible)
   C20:4 Carnitine [mitochondrion] + 0.986865 prot_Q7TPW6 [cytoplasm] → C20:4 Carnitine [cytoplasm]
   Genes: Slc25a20

1930. Transport of 3-Hydroxyoctadecanoyl Carnitine into Extra Cellular Space
   3-Hydroxyoctadecanoyl Carnitine [cytoplasm] → 3-Hydroxyoctadecanoyl Carnitine [extracellular]

1931. Transport of 3-Hydroxyoctadecadienoyl Carnitine into Extra Cellular Space
   3-Hydroxyoctadecadienoylcarnitine [cytoplasm] → 3-Hydroxyoctadecadienoylcarnitine [extracellular]

1932. Transport of 3-Hydroxy-Octadecenoyl Carnitine into Extra Cellular Space
   3-Hydroxy-Octadecenoyl Carnitine [cytoplasm] → 3-Hydroxy-Octadecenoyl Carnitine [extracellular]

1933. C180 transport into the mitochondria
   4.63563 prot_Q7TPW6 [cytoplasm] + O-Octadecanoyl-R-Carnitine [cytoplasm] → O-Octadecanoyl-R-Carnitine [mitochondrion]
   Genes: Slc25a20

1934. C180 transport into the mitochondria (reversible)
   4.63563 prot_Q7TPW6 [cytoplasm] + O-Octadecanoyl-R-Carnitine [mitochondrion] → O-Octadecanoyl-R-Carnitine [cytoplasm]
   Genes: Slc25a20

1935. Transport of 3-hydroxyhexadecanoyl carnitine into extra cellular space
   3-Hydroxyhexadecanoylcarnitine [cytoplasm] → 3-Hydroxyhexadecanoylcarnitine [extracellular]

1936. Transport of Hexadecanedioic Acid Mono-L-Carnitine Ester into Extra Cellular Space
   Hexadecanedioic Acid Mono-L-Carnitine Ester [cytoplasm] → Hexadecanedioic Acid Mono-L-Carnitine Ester [extracellular]

1937. Excretion of 3-Hydroxy Trans7,10-Hexadecadienoyl Carnitine
   3-Hydroxy Trans7,10-Hexadecadienoyl Carnitine [cytoplasm] → 3-Hydroxy Trans7,10-Hexadecadienoyl Carnitine [extracellular]

1938. Transport of 3-Hydroxyhexadecenoyl Carnitine into Extra Cellular Space
   3-Hydroxyhexadecenoylcarnitine [cytoplasm] → 3-Hydroxyhexadecenoylcarnitine [extracellular]

1939. C161 transport into the mitochondria
   Palmitoleoyl-Carnitine [cytoplasm] + 3.74712 prot_Q7TPW6 [cytoplasm] → Palmitoleoyl-Carnitine [mitochondrion]
   Genes: Slc25a20

1940. C161 transport into the mitochondria (reversible)
   Palmitoleoyl-Carnitine [mitochondrion] + 3.74712 prot_Q7TPW6 [cytoplasm] → Palmitoleoyl-Carnitine [cytoplasm]
   Genes: Slc25a20

1941. C160 transport into the mitochondria
   L-Palmitoylcarnitine [cytoplasm] + 4.5434 prot_Q7TPW6 [cytoplasm] → L-Palmitoylcarnitine [mitochondrion]
   Genes: Slc25a20

1942. C160 transport into the mitochondria (reversible)
   L-Palmitoylcarnitine [mitochondrion] + 4.5434 prot_Q7TPW6 [cytoplasm] → L-Palmitoylcarnitine [cytoplasm]
   Genes: Slc25a20

1943. Transport of 3-hydroxy-tetradecanoyl carnitine into extra cellular space
   3-Hydroxy-Tetradecanoyl Carnitine [cytoplasm] → 3-Hydroxy-Tetradecanoyl Carnitine [extracellular]

1944. Excretion of 3-Hydroxy Trans5,8Tetradecadienoyl Carnitine
   3-Hydroxy Trans5,8Tetradecadienoyl Carnitine [cytoplasm] → 3-Hydroxy Trans5,8Tetradecadienoyl Carnitine [extracellular]

1945. Transport of Tetradecadienoyl Carnitine into Extra Cellular Space
   Tetradecadienoyl Carnitine [cytoplasm] → Tetradecadienoyl Carnitine [extracellular]

1946. Excretion of 3-Hydroxy Tetradecenoyl-7-Carnitine
   3-Hydroxy Tetradecenoyl-7-Carnitine [cytoplasm] → 3-Hydroxy Tetradecenoyl-7-Carnitine [extracellular]

1947. Transport of Tetradecenoyl Carnitine into Extra Cellular Space
   Tetradecenoyl Carnitine [cytoplasm] → Tetradecenoyl Carnitine [extracellular]

1948. Formation of Hexanoic Acid
   H2O + Hexanoyl Coenzyme A (N-C6:0Coenzyme A) + 0.912804 prot_standard → Caproic Acid + CoA + H+  (cytoplasm)

1949. Formation of 5-Hydroxy-Hexanoate
   Caproic Acid + H+ + NADPH + Oxygen + 0.912804 prot_standard → 5-Hydroxyhexanoic Acid + H2O + NADP+  (cytoplasm)

1950. Fatty-acid-CoA thioesterase (hexanoate)
   H2O + Hexanoyl Coenzyme A (N-C6:0Coenzyme A) + 0.912804 prot_standard → CoA + H+ + Hexanoate (N-C6:0)  (cytoplasm)

1951. Fatty-acid-CoA thioesterase (hexanoate) (reversible)
   CoA + H+ + Hexanoate (N-C6:0) + 0.912804 prot_standard → H2O + Hexanoyl Coenzyme A (N-C6:0Coenzyme A)  (cytoplasm)

1952. Acyl-Coenzyme A Hydrolase, Mitochondrial
   H2O [mitochondrion] + Hexanoyl Coenzyme A (N-C6:0Coenzyme A) [mitochondrion] + 0.912804 prot_standard [cytoplasm] → CoA [mitochondrion] + H+ [mitochondrion] + Hexanoate (N-C6:0) [mitochondrion]

1953. Acyl-CoA Oxidase
   Hexanoyl Coenzyme A (N-C6:0Coenzyme A) [mitochondrion] + 0.285268 prot_A0A0J9YVH1 [cytoplasm] + Ubiquinone-10 [mitochondrion] → Trans-Hex-2-Enoyl Coenzyme A [mitochondrion] + Ubiquinol-10 [mitochondrion]
   Genes: Acox3

1954. Acyl-CoA Oxidase
   Hexanoyl Coenzyme A (N-C6:0Coenzyme A) [mitochondrion] + 5.60607 prot_A2A848 [cytoplasm] + Ubiquinone-10 [mitochondrion] → Trans-Hex-2-Enoyl Coenzyme A [mitochondrion] + Ubiquinol-10 [mitochondrion]
   Genes: Acox1

1955. Hexanoyl Coenzyme A:Acetyl Coenzyme A C-Acyltransferase
   3-Oxo-Octanoyl Coenzyme A [mitochondrion] + CoA [mitochondrion] + 0.00138272 prot_A0A0G2JER1 [cytoplasm] + 0.0135787 prot_Q8VCH0 [cytoplasm] → Acetyl Coenzyme A [mitochondrion] + Hexanoyl Coenzyme A (N-C6:0Coenzyme A) [mitochondrion]
   Genes: Hadhb and Acaa1b

1956. Trans-2-enoyl-CoA reductase (NADPH) (C10:0) (reversible), EC 1.3.1.8
   Decanoyl Coenzyme A (N-C10:0 Coenzyme A) [mitochondrion] + NADP+ [mitochondrion] + 0.821066 prot_D6RHN4 [cytoplasm] → Trans-Dec-2-Enoyl Coenzyme A [mitochondrion] + H+ [mitochondrion] + NADPH [mitochondrion]
   Genes: Pecr

1957. Trans-2-enoyl-CoA reductase (NADPH) (C10:0) (reversible), EC 1.3.1.8
   Decanoyl Coenzyme A (N-C10:0 Coenzyme A) [mitochondrion] + NADP+ [mitochondrion] + 0.77893 prot_A2A845 [cytoplasm] → Trans-Dec-2-Enoyl Coenzyme A [mitochondrion] + H+ [mitochondrion] + NADPH [mitochondrion]
   Genes: Mecr

1958. Beta oxidation of long chain fatty acid
   CoA [mitochondrion] + Decanoyl Coenzyme A (N-C10:0 Coenzyme A) [mitochondrion] + FAD [mitochondrion] + H2O [mitochondrion] + NAD+ [mitochondrion] + 0.00205032 prot_Q3UKH3 [cytoplasm] + 0.00168931 prot_Q61425 [cytoplasm] + 0.00154275 prot_Q8BH95 [cytoplasm] + 0.000954601 prot_Q8BJT5 [cytoplasm] → Acetyl Coenzyme A [mitochondrion] + FADH2 [mitochondrion] + H+ [mitochondrion] + NADH [mitochondrion] + Octanoyl Coenzyme A (N-C8:0 Coenzyme A) [mitochondrion]
   Genes: Acadm and Echs1 and Hadh and Acaa2

1959. Fatty Acid Beta Oxidation (C10->Ohc10), Mitochondrial
   Decanoyl Coenzyme A (N-C10:0 Coenzyme A) [mitochondrion] + FAD [mitochondrion] + H2O [mitochondrion] + 0.00154275 prot_Q8BH95 [cytoplasm] + 0.000954601 prot_Q8BJT5 [cytoplasm] → (S)-3-Hydroxydecanoyl Coenzyme A [mitochondrion] + FADH2 [mitochondrion]
   Genes: Acadm and Echs1

1960. Acyl-CoA Oxidase
   Decanoyl Coenzyme A (N-C10:0 Coenzyme A) [mitochondrion] + 0.285268 prot_A0A0J9YVH1 [cytoplasm] + Ubiquinone-10 [mitochondrion] → Trans-Dec-2-Enoyl Coenzyme A [mitochondrion] + Ubiquinol-10 [mitochondrion]
   Genes: Acox3

1961. Acyl-CoA Oxidase
   Decanoyl Coenzyme A (N-C10:0 Coenzyme A) [mitochondrion] + 5.60607 prot_A2A848 [cytoplasm] + Ubiquinone-10 [mitochondrion] → Trans-Dec-2-Enoyl Coenzyme A [mitochondrion] + Ubiquinol-10 [mitochondrion]
   Genes: Acox1

1962. Transport of 3-hydroxydodecanoyl carnitine into extra cellular space
   3-Hydroxydodecanoylcarnitine [cytoplasm] → 3-Hydroxydodecanoylcarnitine [extracellular]

1963. Transport of Dodecenoyl Carnitine into Extra Cellular Space
   Dodecenoyl Carnitine [cytoplasm] → Dodecenoyl Carnitine [extracellular]

1964. Transport of Lauroyl Carnitine into Extra Cellular Space
   Lauroyl Carnitine [cytoplasm] → Lauroyl Carnitine [extracellular]

1965. Transport of butyryl carnitine into the extra cellular space
   Butyryl Carnitine [cytoplasm] → Butyryl Carnitine [extracellular]

1966. Beta oxidation of long chain fatty acid
   Cervonyl Coenzyme A [mitochondrion] + CoA [mitochondrion] + H2O [mitochondrion] + NAD+ [mitochondrion] + 6.20737 prot_Q8BJT5 [cytoplasm] → Acetyl Coenzyme A [mitochondrion] + H+ [mitochondrion] + NADH [mitochondrion] + Eicosa-5,8,11,14,17-All-Cis-Pentaenoyl Coenzyme A [mitochondrion]
   Genes: Acadm

1967. Fatty Acid Beta Oxidation (C22:6->C22:7), Mitochondrial
   Cervonyl Coenzyme A [mitochondrion] + FAD [mitochondrion] + 1.85491 prot_B1AR28 [cytoplasm] → 2,4,7,10,13,16,19-Docosaheptenoyl Coenzyme A [mitochondrion] + FADH2 [mitochondrion]
   Genes: Acadvl

1968. Fatty Acid Beta Oxidation (C22:7->C22:6), Mitochondrial
   2,4,7,10,13,16,19-Docosaheptenoyl Coenzyme A [mitochondrion] + H+ [mitochondrion] + NADPH [mitochondrion] + 3.09874 prot_Q4FJK0 [cytoplasm] → 3,7,10,13,16,19-Docosahexenoyl Coenzyme A [mitochondrion] + NADP+ [mitochondrion]
   Genes: Decr1

1969. Isomerization (C22:6), Mitochondrial
   3,7,10,13,16,19-Docosahexenoyl Coenzyme A [mitochondrion] + 0.014322 prot_A0A3Q4EC00 [cytoplasm] → 2,7,10,13,16,19-Docosahexenoyl Coenzyme A [mitochondrion]
   Genes: Eci1

1970. Fatty Acid Beta Oxidation (C22:6->C20:5), Mitochondrial
   2,7,10,13,16,19-Docosahexenoyl Coenzyme A [mitochondrion] + CoA [mitochondrion] + H2O [mitochondrion] + NAD+ [mitochondrion] + 0.000219595 prot_A0A0G2JER1 [cytoplasm] + 0.00336015 prot_B1AR28 [cytoplasm] + 0.00405221 prot_Q8BMS1 [cytoplasm] → 5,8,11,14,17-Eicosapentenoyl Coenzyme A [mitochondrion] + Acetyl Coenzyme A [mitochondrion] + H+ [mitochondrion] + NADH [mitochondrion]
   Genes: Acadvl and Hadha and Hadhb

1971. Hydrolysis of 5, 8, 11, 14, 17-Eicosapentenoylcoa to 5, 8, 11, 14, 17-Eicosapentenoic Acid
   5,8,11,14,17-Eicosapentenoyl Coenzyme A [mitochondrion] + H2O [mitochondrion] + 0.154952 prot_Q6P2K2 [cytoplasm] → 5,8,11,14,17-Eicosapentenoic Acid [mitochondrion] + CoA [mitochondrion] + H+ [mitochondrion]
   Genes: Acot2

1972. Hydrolysis of 5, 8, 11, 14, 17-Eicosapentenoylcoa to 5, 8, 11, 14, 17-Eicosapentenoic Acid
   5,8,11,14,17-Eicosapentenoyl Coenzyme A [mitochondrion] + H2O [mitochondrion] + 0.0101073 prot_G8DXH6 [cytoplasm] → 5,8,11,14,17-Eicosapentenoic Acid [mitochondrion] + CoA [mitochondrion] + H+ [mitochondrion]
   Genes: Acot7

1973. Hydrolysis of 5, 8, 11, 14, 17-Eicosapentenoylcoa to 5, 8, 11, 14, 17-Eicosapentenoic Acid
   5,8,11,14,17-Eicosapentenoyl Coenzyme A [mitochondrion] + H2O [mitochondrion] + 0.0369985 prot_G3UXJ8 [cytoplasm] → 5,8,11,14,17-Eicosapentenoic Acid [mitochondrion] + CoA [mitochondrion] + H+ [mitochondrion]
   Genes: Acot8

1974. Hydrolysis of 5, 8, 11, 14, 17-Eicosapentenoylcoa to 5, 8, 11, 14, 17-Eicosapentenoic Acid
   5,8,11,14,17-Eicosapentenoyl Coenzyme A [mitochondrion] + H2O [mitochondrion] + 0.047393 prot_Q4VA32 [cytoplasm] → 5,8,11,14,17-Eicosapentenoic Acid [mitochondrion] + CoA [mitochondrion] + H+ [mitochondrion]
   Genes: Acot13

1975. Fatty Acid Beta Oxidation (C20:5->C18:5), Mitochondrial
   5,8,11,14,17-Eicosapentenoyl Coenzyme A [mitochondrion] + CoA [mitochondrion] + FAD [mitochondrion] + H2O [mitochondrion] + NAD+ [mitochondrion] + 0.000219595 prot_A0A0G2JER1 [cytoplasm] + 0.00336015 prot_B1AR28 [cytoplasm] + 0.00405221 prot_Q8BMS1 [cytoplasm] → 3,6,9,12,15-Octadecapentenoyl Coenzyme A [mitochondrion] + Acetyl Coenzyme A [mitochondrion] + FADH2 [mitochondrion] + H+ [mitochondrion] + NADH [mitochondrion]
   Genes: Acadvl and Hadha and Hadhb

1976. Isomerization (C18:5), Mitochondrial
   3,6,9,12,15-Octadecapentenoyl Coenzyme A [mitochondrion] + 0.014322 prot_A0A3Q4EC00 [cytoplasm] → 2,6,9,12,15-Octadecapentenoyl Coenzyme A [mitochondrion]
   Genes: Eci1

1977. Fatty Acid Beta Oxidation (C18:5->C16:4), Mitochondrial
   2,6,9,12,15-Octadecapentenoyl Coenzyme A [mitochondrion] + CoA [mitochondrion] + H2O [mitochondrion] + NAD+ [mitochondrion] + 0.000219595 prot_A0A0G2JER1 [cytoplasm] + 0.00336015 prot_B1AR28 [cytoplasm] + 0.00405221 prot_Q8BMS1 [cytoplasm] → 4,7,10,13-Hexadecatetraenoyl Coenzyme A [mitochondrion] + Acetyl Coenzyme A [mitochondrion] + H+ [mitochondrion] + NADH [mitochondrion]
   Genes: Acadvl and Hadha and Hadhb

1978. Beta oxidation of long chain fatty acid
   Cervonyl Coenzyme A [mitochondrion] + 10 CoA [mitochondrion] + 4 FAD [mitochondrion] + 10 H2O [mitochondrion] + 10 NAD+ [mitochondrion] + 516.832 prot_Q07417 [cytoplasm] → 11 Acetyl Coenzyme A [mitochondrion] + 4 FADH2 [mitochondrion] + 10 H+ [mitochondrion] + 10 NADH [mitochondrion]
   Genes: Acads

1979. Beta oxidation of long chain fatty acid
   Cervonyl Coenzyme A [mitochondrion] + 10 CoA [mitochondrion] + 4 FAD [mitochondrion] + 10 H2O [mitochondrion] + 10 NAD+ [mitochondrion] + 6.20737 prot_Q8BJT5 [cytoplasm] → 11 Acetyl Coenzyme A [mitochondrion] + 4 FADH2 [mitochondrion] + 10 H+ [mitochondrion] + 10 NADH [mitochondrion]
   Genes: Acadm

1980. Beta oxidation  fatty acid
   5 CoA [mitochondrion] + 4 FAD [mitochondrion] + 5 H2O [mitochondrion] + 5 NAD+ [mitochondrion] + Octadecenoyl Coenzyme A (N-C18:1 Coenzyme A) [mitochondrion] + 47.3706 prot_Q8BJT5 [cytoplasm] → 5 Acetyl Coenzyme A [mitochondrion] + 4 FADH2 [mitochondrion] + 5 H+ [mitochondrion] + 5 NADH [mitochondrion] + Octanoyl Coenzyme A (N-C8:0 Coenzyme A) [mitochondrion]
   Genes: Acadm

1981. Beta oxidation  fatty acid
   5 CoA [mitochondrion] + 4 FAD [mitochondrion] + 5 H2O [mitochondrion] + 5 NAD+ [mitochondrion] + Octadecenoyl Coenzyme A (N-C18:1 Coenzyme A) [mitochondrion] + 516.832 prot_Q07417 [cytoplasm] → 5 Acetyl Coenzyme A [mitochondrion] + 4 FADH2 [mitochondrion] + 5 H+ [mitochondrion] + 5 NADH [mitochondrion] + Octanoyl Coenzyme A (N-C8:0 Coenzyme A) [mitochondrion]
   Genes: Acads

1982. Long-Chain-Acyl Coenzyme A Dehydrogenase
   FAD [mitochondrion] + Octadecenoyl Coenzyme A (N-C18:1 Coenzyme A) [mitochondrion] + 71.26 prot_A0A0R4J083 [cytoplasm] → Trans,Cis-Octadeca-2,9-Dienoyl Coenzyme A [mitochondrion] + FADH2 [mitochondrion]
   Genes: Acadl

1983. Long-Chain-Acyl Coenzyme A Dehydrogenase
   Trans,Cis-Octadeca-2,9-Dienoyl Coenzyme A [mitochondrion] + H2O [mitochondrion] + 0.00154275 prot_Q8BH95 [cytoplasm] + 0.00405221 prot_Q8BMS1 [cytoplasm] + 0.00157104 prot_Q9R0Z4 [cytoplasm] → (S)-3-Hydroxyoleyleoyl Coenzyme A [mitochondrion]
   Genes: Hadha and Ehhadh and Echs1

1984. Long-Chain-Acyl Coenzyme A Dehydrogenase
   (S)-3-Hydroxyoleyleoyl Coenzyme A [mitochondrion] + NAD+ [mitochondrion] + 0.122131 prot_A2AFQ2 [cytoplasm] + 0.342117 prot_P51660 [cytoplasm] + 0.137958 prot_Q9R0Z4 [cytoplasm] → 3-Oxooleoyl Coenzyme A [mitochondrion] + H+ [mitochondrion] + NADH [mitochondrion]
   Genes: Hsd17b10 and Ehhadh and Hsd17b4

1985. Acetyl Coenzyme A C-Acyltransferase
   3-Oxooleoyl Coenzyme A [mitochondrion] + CoA [mitochondrion] + 0.00405221 prot_Q8BMS1 [cytoplasm] → 7Z-Hexadecenoyl Coenzyme A [mitochondrion] + Acetyl Coenzyme A [mitochondrion]
   Genes: Hadha

1986. Medium-Chain Acyl Coenzyme A Dehydrogenase
   7Z-Hexadecenoyl Coenzyme A [mitochondrion] + FAD [mitochondrion] + 101.989 prot_B1AR28 [cytoplasm] → Trans,Cis-Hexadeca-2,7-Dienoyl Coenzyme A [mitochondrion] + FADH2 [mitochondrion]
   Genes: Acadvl

1987. Enoyl Coenzyme A Hydratase
   Trans,Cis-Hexadeca-2,7-Dienoyl Coenzyme A [mitochondrion] + H2O [mitochondrion] + 0.00405221 prot_Q8BMS1 [cytoplasm] → (S)-3-Hydroxy-7-Hexadecenoyl Coenzyme A [mitochondrion]
   Genes: Hadha

1988. 3-Hydroxyacyl Coenzyme A Dehydrogenase
   (S)-3-Hydroxy-7-Hexadecenoyl Coenzyme A [mitochondrion] + NAD+ [mitochondrion] + 1.87659 prot_A2AFQ2 [cytoplasm] → 3-Oxo-7-Hexadecenoyl Coenzyme A [mitochondrion] + H+ [mitochondrion] + NADH [mitochondrion]
   Genes: Hsd17b10

1989. Acetyl Coenzyme A C-Acyltransferase
   3-Oxo-7-Hexadecenoyl Coenzyme A [mitochondrion] + CoA [mitochondrion] + 0.00405221 prot_Q8BMS1 [cytoplasm] → 5Z-Tetradecenoyl Coenzyme A [mitochondrion] + Acetyl Coenzyme A [mitochondrion]
   Genes: Hadha

1990. Medium-Chain Acyl Coenzyme A Dehydrogenase
   5Z-Tetradecenoyl Coenzyme A [mitochondrion] + FAD [mitochondrion] + 101.989 prot_B1AR28 [cytoplasm] → Trans,Cis-Myristo-2,5-Dienoyl Coenzyme A [mitochondrion] + FADH2 [mitochondrion]
   Genes: Acadvl

1991. Enoyl Coenzyme A Hydratase
   Trans,Cis-Myristo-2,5-Dienoyl Coenzyme A [mitochondrion] + H2O [mitochondrion] + 0.00405221 prot_Q8BMS1 [cytoplasm] → Cis-(3S)-Hydroxytetradec-5-Enoyl Coenzyme A [mitochondrion]
   Genes: Hadha

1992. 3-Hydroxyacyl Coenzyme A Dehydrogenase
   Cis-(3S)-Hydroxytetradec-5-Enoyl Coenzyme A [mitochondrion] + NAD+ [mitochondrion] + 1.87659 prot_A2AFQ2 [cytoplasm] → 3-Oxomyrist-5-Enoyl Coenzyme A [mitochondrion] + H+ [mitochondrion] + NADH [mitochondrion]
   Genes: Hsd17b10

1993. Acetyl Coenzyme A C-Acyltransferase
   3-Oxomyrist-5-Enoyl Coenzyme A [mitochondrion] + CoA [mitochondrion] + 0.00405221 prot_Q8BMS1 [cytoplasm] → Acetyl Coenzyme A [mitochondrion] + Cis-Dodec-3-Enoyl Coenzyme A [mitochondrion]
   Genes: Hadha

1994. Acetyl Coenzyme A C-Acyltransferase
   3-Oxomyrist-5-Enoyl Coenzyme A [mitochondrion] + CoA [mitochondrion] + 0.673437 prot_A0A0G2JER1 [cytoplasm] → Acetyl Coenzyme A [mitochondrion] + Cis-Dodec-3-Enoyl Coenzyme A [mitochondrion]
   Genes: Hadhb

1995. Acetyl Coenzyme A C-Acyltransferase
   3-Oxomyrist-5-Enoyl Coenzyme A [mitochondrion] + CoA [mitochondrion] + 1.53423 prot_Q3UKH3 [cytoplasm] → Acetyl Coenzyme A [mitochondrion] + Cis-Dodec-3-Enoyl Coenzyme A [mitochondrion]
   Genes: Acaa2

1996. 3-Hydroxyacyl Coenzyme A Dehydrogenase
   Cis-(3S)-Hydroxytetradec-5-Enoyl Coenzyme A [mitochondrion] + NAD+ [mitochondrion] + 0.00405221 prot_Q8BMS1 [cytoplasm] → 3-Oxomyrist-5-Enoyl Coenzyme A [mitochondrion] + H+ [mitochondrion] + NADH [mitochondrion]
   Genes: Hadha

1997. 3-Hydroxyacyl Coenzyme A Dehydrogenase
   Cis-(3S)-Hydroxytetradec-5-Enoyl Coenzyme A [mitochondrion] + NAD+ [mitochondrion] + 0.00526876 prot_Q61425 [cytoplasm] → 3-Oxomyrist-5-Enoyl Coenzyme A [mitochondrion] + H+ [mitochondrion] + NADH [mitochondrion]
   Genes: Hadh

1998. Enoyl Coenzyme A Hydratase
   Trans,Cis-Myristo-2,5-Dienoyl Coenzyme A [mitochondrion] + H2O [mitochondrion] + 0.00154275 prot_Q8BH95 [cytoplasm] → Cis-(3S)-Hydroxytetradec-5-Enoyl Coenzyme A [mitochondrion]
   Genes: Echs1

1999. Medium-Chain Acyl Coenzyme A Dehydrogenase
   5Z-Tetradecenoyl Coenzyme A [mitochondrion] + FAD [mitochondrion] + 71.26 prot_A0A0R4J083 [cytoplasm] → Trans,Cis-Myristo-2,5-Dienoyl Coenzyme A [mitochondrion] + FADH2 [mitochondrion]
   Genes: Acadl

2000. Medium-Chain Acyl Coenzyme A Dehydrogenase
   5Z-Tetradecenoyl Coenzyme A [mitochondrion] + FAD [mitochondrion] + 28.9744 prot_Q8BJT5 [cytoplasm] → Trans,Cis-Myristo-2,5-Dienoyl Coenzyme A [mitochondrion] + FADH2 [mitochondrion]
   Genes: Acadm

2001. Medium-Chain Acyl Coenzyme A Dehydrogenase
   5Z-Tetradecenoyl Coenzyme A [mitochondrion] + FAD [mitochondrion] + 13.5164 prot_Q8BTY0 [cytoplasm] → Trans,Cis-Myristo-2,5-Dienoyl Coenzyme A [mitochondrion] + FADH2 [mitochondrion]
   Genes: Acad9

2002. Acetyl Coenzyme A C-Acyltransferase
   3-Oxo-7-Hexadecenoyl Coenzyme A [mitochondrion] + CoA [mitochondrion] + 0.673437 prot_A0A0G2JER1 [cytoplasm] → 5Z-Tetradecenoyl Coenzyme A [mitochondrion] + Acetyl Coenzyme A [mitochondrion]
   Genes: Hadhb

2003. Acetyl Coenzyme A C-Acyltransferase
   3-Oxo-7-Hexadecenoyl Coenzyme A [mitochondrion] + CoA [mitochondrion] + 1.53423 prot_Q3UKH3 [cytoplasm] → 5Z-Tetradecenoyl Coenzyme A [mitochondrion] + Acetyl Coenzyme A [mitochondrion]
   Genes: Acaa2

2004. 3-Hydroxyacyl Coenzyme A Dehydrogenase
   (S)-3-Hydroxy-7-Hexadecenoyl Coenzyme A [mitochondrion] + NAD+ [mitochondrion] + 0.00405221 prot_Q8BMS1 [cytoplasm] → 3-Oxo-7-Hexadecenoyl Coenzyme A [mitochondrion] + H+ [mitochondrion] + NADH [mitochondrion]
   Genes: Hadha

2005. 3-Hydroxyacyl Coenzyme A Dehydrogenase
   (S)-3-Hydroxy-7-Hexadecenoyl Coenzyme A [mitochondrion] + NAD+ [mitochondrion] + 0.00526876 prot_Q61425 [cytoplasm] → 3-Oxo-7-Hexadecenoyl Coenzyme A [mitochondrion] + H+ [mitochondrion] + NADH [mitochondrion]
   Genes: Hadh

2006. Enoyl Coenzyme A Hydratase
   Trans,Cis-Hexadeca-2,7-Dienoyl Coenzyme A [mitochondrion] + H2O [mitochondrion] + 0.00154275 prot_Q8BH95 [cytoplasm] → (S)-3-Hydroxy-7-Hexadecenoyl Coenzyme A [mitochondrion]
   Genes: Echs1

2007. Medium-Chain Acyl Coenzyme A Dehydrogenase
   7Z-Hexadecenoyl Coenzyme A [mitochondrion] + FAD [mitochondrion] + 71.26 prot_A0A0R4J083 [cytoplasm] → Trans,Cis-Hexadeca-2,7-Dienoyl Coenzyme A [mitochondrion] + FADH2 [mitochondrion]
   Genes: Acadl

2008. Medium-Chain Acyl Coenzyme A Dehydrogenase
   7Z-Hexadecenoyl Coenzyme A [mitochondrion] + FAD [mitochondrion] + 28.9744 prot_Q8BJT5 [cytoplasm] → Trans,Cis-Hexadeca-2,7-Dienoyl Coenzyme A [mitochondrion] + FADH2 [mitochondrion]
   Genes: Acadm

2009. Medium-Chain Acyl Coenzyme A Dehydrogenase
   7Z-Hexadecenoyl Coenzyme A [mitochondrion] + FAD [mitochondrion] + 13.5164 prot_Q8BTY0 [cytoplasm] → Trans,Cis-Hexadeca-2,7-Dienoyl Coenzyme A [mitochondrion] + FADH2 [mitochondrion]
   Genes: Acad9

2010. Acetyl Coenzyme A C-Acyltransferase
   3-Oxooleoyl Coenzyme A [mitochondrion] + CoA [mitochondrion] + 0.673437 prot_A0A0G2JER1 [cytoplasm] → 7Z-Hexadecenoyl Coenzyme A [mitochondrion] + Acetyl Coenzyme A [mitochondrion]
   Genes: Hadhb

2011. Acetyl Coenzyme A C-Acyltransferase
   3-Oxooleoyl Coenzyme A [mitochondrion] + CoA [mitochondrion] + 1.53423 prot_Q3UKH3 [cytoplasm] → 7Z-Hexadecenoyl Coenzyme A [mitochondrion] + Acetyl Coenzyme A [mitochondrion]
   Genes: Acaa2

2012. Long-Chain-Acyl Coenzyme A Dehydrogenase
   3-Oxooleoyl Coenzyme A [mitochondrion] + CoA [mitochondrion] + 0.16432 prot_A0A0G2JER1 [cytoplasm] + 1.53423 prot_Q3UKH3 [cytoplasm] → Acetyl Coenzyme A [mitochondrion] + Palmitoleyl Coenzyme A [mitochondrion]
   Genes: Acaa2 and Hadhb

2013. Long-Chain-Acyl Coenzyme A Dehydrogenase
   3-Oxooleoyl Coenzyme A [mitochondrion] + CoA [mitochondrion] + 0.00138272 prot_A0A0G2JER1 [cytoplasm] + 0.0135787 prot_Q8VCH0 [cytoplasm] → Acetyl Coenzyme A [mitochondrion] + Palmitoleyl Coenzyme A [mitochondrion]
   Genes: Hadhb and Acaa1b

2014. Long-Chain-Acyl Coenzyme A Dehydrogenase
   (S)-3-Hydroxyoleyleoyl Coenzyme A [mitochondrion] + NAD+ [mitochondrion] + 0.012151 prot_P51660 [cytoplasm] + 0.00526876 prot_Q61425 [cytoplasm] + 0.00489987 prot_Q9R0Z4 [cytoplasm] → 3-Oxooleoyl Coenzyme A [mitochondrion] + H+ [mitochondrion] + NADH [mitochondrion]
   Genes: Hadh and Ehhadh and Hsd17b4

2015. Beta oxidation of long chain fatty acid
   CoA [mitochondrion] + 4,8 Dimethylnonanoyl Coenzyme A [mitochondrion] + H2O [mitochondrion] + NAD+ [mitochondrion] + 47.3706 prot_Q8BJT5 [cytoplasm] → Acetyl Coenzyme A [mitochondrion] + 2,6 Dimethylheptanoyl Coenzyme A [mitochondrion] + H+ [mitochondrion] + NADH [mitochondrion]
   Genes: Acadm

2016. Medium-Chain Acyl Coenzyme A Dehydrogenase
   4,8 Dimethylnonanoyl Coenzyme A [mitochondrion] + FAD [mitochondrion] + 71.26 prot_A0A0R4J083 [cytoplasm] → 4(R),8-Dimethyl-Trans-2-Nonenoyl Coenzyme A [mitochondrion] + FADH2 [mitochondrion] + 2 Hydrogen atom [mitochondrion]
   Genes: Acadl

2017. Enoyl Coenzyme A Hydratase
   4(R),8-Dimethyl-Trans-2-Nonenoyl Coenzyme A [mitochondrion] + H2O [mitochondrion] + 0.00154275 prot_Q8BH95 [cytoplasm] → 3(S)-Hydroxy-4(R),8-Dimethyl-Nonanoyl Coenzyme A [mitochondrion]
   Genes: Echs1

2018. Enoyl Coenzyme A Hydratase (reversible)
   3(S)-Hydroxy-4(R),8-Dimethyl-Nonanoyl Coenzyme A [mitochondrion] + 0.00154275 prot_Q8BH95 [cytoplasm] → 4(R),8-Dimethyl-Trans-2-Nonenoyl Coenzyme A [mitochondrion] + H2O [mitochondrion]
   Genes: Echs1

2019. Enoyl Coenzyme A Hydratase
   4(R),8-Dimethyl-Trans-2-Nonenoyl Coenzyme A [mitochondrion] + H2O [mitochondrion] + 0.00405221 prot_Q8BMS1 [cytoplasm] → 3(S)-Hydroxy-4(R),8-Dimethyl-Nonanoyl Coenzyme A [mitochondrion]
   Genes: Hadha

2020. Enoyl Coenzyme A Hydratase (reversible)
   3(S)-Hydroxy-4(R),8-Dimethyl-Nonanoyl Coenzyme A [mitochondrion] + 0.00405221 prot_Q8BMS1 [cytoplasm] → 4(R),8-Dimethyl-Trans-2-Nonenoyl Coenzyme A [mitochondrion] + H2O [mitochondrion]
   Genes: Hadha

2021. Enoyl Coenzyme A Hydratase
   4(R),8-Dimethyl-Trans-2-Nonenoyl Coenzyme A [mitochondrion] + H2O [mitochondrion] + 0.00157104 prot_Q9R0Z4 [cytoplasm] → 3(S)-Hydroxy-4(R),8-Dimethyl-Nonanoyl Coenzyme A [mitochondrion]
   Genes: Ehhadh

2022. Enoyl Coenzyme A Hydratase (reversible)
   3(S)-Hydroxy-4(R),8-Dimethyl-Nonanoyl Coenzyme A [mitochondrion] + 0.00157104 prot_Q9R0Z4 [cytoplasm] → 4(R),8-Dimethyl-Trans-2-Nonenoyl Coenzyme A [mitochondrion] + H2O [mitochondrion]
   Genes: Ehhadh

2023. Enoyl Coenzyme A Hydratase
   4(R),8-Dimethyl-Trans-2-Nonenoyl Coenzyme A [mitochondrion] + H2O [mitochondrion] + 0.000219595 prot_A0A0G2JER1 [cytoplasm] → 3(S)-Hydroxy-4(R),8-Dimethyl-Nonanoyl Coenzyme A [mitochondrion]
   Genes: Hadhb

2024. Enoyl Coenzyme A Hydratase (reversible)
   3(S)-Hydroxy-4(R),8-Dimethyl-Nonanoyl Coenzyme A [mitochondrion] + 0.000219595 prot_A0A0G2JER1 [cytoplasm] → 4(R),8-Dimethyl-Trans-2-Nonenoyl Coenzyme A [mitochondrion] + H2O [mitochondrion]
   Genes: Hadhb

2025. Medium-Chain Acyl Coenzyme A Dehydrogenase
   4,8 Dimethylnonanoyl Coenzyme A [mitochondrion] + FAD [mitochondrion] + 28.9744 prot_Q8BJT5 [cytoplasm] → 4(R),8-Dimethyl-Trans-2-Nonenoyl Coenzyme A [mitochondrion] + FADH2 [mitochondrion] + 2 Hydrogen atom [mitochondrion]
   Genes: Acadm

2026. Beta oxidation of long chain fatty acid
   CoA [mitochondrion] + FAD [mitochondrion] + H2O [mitochondrion] + NAD+ [mitochondrion] + 47.3706 prot_Q8BJT5 [cytoplasm] + Stearoyl Coenzyme A (N-C18:0 Coenzyme A) [mitochondrion] → Acetyl Coenzyme A [mitochondrion] + FADH2 [mitochondrion] + H+ [mitochondrion] + NADH [mitochondrion] + Palmitoyl Coenzyme A (N-C16:0 Coenzyme A) [mitochondrion]
   Genes: Acadm

2027. Beta oxidation of long chain fatty acid
   CoA [mitochondrion] + FAD [mitochondrion] + H2O [mitochondrion] + NAD+ [mitochondrion] + 516.832 prot_Q07417 [cytoplasm] + Stearoyl Coenzyme A (N-C18:0 Coenzyme A) [mitochondrion] → Acetyl Coenzyme A [mitochondrion] + FADH2 [mitochondrion] + H+ [mitochondrion] + NADH [mitochondrion] + Palmitoyl Coenzyme A (N-C16:0 Coenzyme A) [mitochondrion]
   Genes: Acads

2028. Fatty Acid Beta Oxidation (C18->C18Oh), Mitochondrial
   FAD [mitochondrion] + H2O [mitochondrion] + 0.00336015 prot_B1AR28 [cytoplasm] + 0.00405221 prot_Q8BMS1 [cytoplasm] + Stearoyl Coenzyme A (N-C18:0 Coenzyme A) [mitochondrion] → (S)-3-Hydroxyoctadecanoyl Coenzyme A [mitochondrion] + FADH2 [mitochondrion]
   Genes: Acadvl and Hadha

2029. Medium-Chain Acyl Coenzyme A Dehydrogenase
   FAD [mitochondrion] + 101.989 prot_B1AR28 [cytoplasm] + Stearoyl Coenzyme A (N-C18:0 Coenzyme A) [mitochondrion] → FADH2 [mitochondrion] + (2E)-Octadecenoyl Coenzyme A [mitochondrion]
   Genes: Acadvl

2030. Medium-Chain Acyl Coenzyme A Dehydrogenase
   FAD [mitochondrion] + 71.26 prot_A0A0R4J083 [cytoplasm] + Stearoyl Coenzyme A (N-C18:0 Coenzyme A) [mitochondrion] → FADH2 [mitochondrion] + (2E)-Octadecenoyl Coenzyme A [mitochondrion]
   Genes: Acadl

2031. Medium-Chain Acyl Coenzyme A Dehydrogenase
   FAD [mitochondrion] + 28.9744 prot_Q8BJT5 [cytoplasm] + Stearoyl Coenzyme A (N-C18:0 Coenzyme A) [mitochondrion] → FADH2 [mitochondrion] + (2E)-Octadecenoyl Coenzyme A [mitochondrion]
   Genes: Acadm

2032. Medium-Chain Acyl Coenzyme A Dehydrogenase
   FAD [mitochondrion] + 13.5164 prot_Q8BTY0 [cytoplasm] + Stearoyl Coenzyme A (N-C18:0 Coenzyme A) [mitochondrion] → FADH2 [mitochondrion] + (2E)-Octadecenoyl Coenzyme A [mitochondrion]
   Genes: Acad9

2033. Beta oxidation of long chain fatty acid
   Arachidoyl Coenzyme A [mitochondrion] + CoA [mitochondrion] + FAD [mitochondrion] + H2O [mitochondrion] + NAD+ [mitochondrion] + 47.3706 prot_Q8BJT5 [cytoplasm] → Acetyl Coenzyme A [mitochondrion] + FADH2 [mitochondrion] + H+ [mitochondrion] + NADH [mitochondrion] + Stearoyl Coenzyme A (N-C18:0 Coenzyme A) [mitochondrion]
   Genes: Acadm

2034. Medium-Chain Acyl Coenzyme A Dehydrogenase
   Arachidoyl Coenzyme A [mitochondrion] + FAD [mitochondrion] + 2.63207 prot_B1AR28 [cytoplasm] → (2E)-Eicosenoyl Coenzyme A [mitochondrion] + FADH2 [mitochondrion]
   Genes: Acadvl

2035. Enoyl Coenzyme A Hydratase
   (2E)-Eicosenoyl Coenzyme A [mitochondrion] + H2O [mitochondrion] + 0.00405221 prot_Q8BMS1 [cytoplasm] → 3-Hydroxyeicosanoyl Coenzyme A [mitochondrion]
   Genes: Hadha

2036. 3-Hydroxyacyl Coenzyme A Dehydrogenase
   3-Hydroxyeicosanoyl Coenzyme A [mitochondrion] + NAD+ [mitochondrion] + 1.87659 prot_A2AFQ2 [cytoplasm] → 3-Oxoeicosanoyl Coenzyme A [mitochondrion] + H+ [mitochondrion] + NADH [mitochondrion]
   Genes: Hsd17b10

2037. Acetyl Coenzyme A C-Acyltransferase
   3-Oxoeicosanoyl Coenzyme A [mitochondrion] + CoA [mitochondrion] + 0.00405221 prot_Q8BMS1 [cytoplasm] → Acetyl Coenzyme A [mitochondrion] + Stearoyl Coenzyme A (N-C18:0 Coenzyme A) [mitochondrion]
   Genes: Hadha

2038. Acetyl Coenzyme A C-Acyltransferase
   3-Oxoeicosanoyl Coenzyme A [mitochondrion] + CoA [mitochondrion] + 0.673437 prot_A0A0G2JER1 [cytoplasm] → Acetyl Coenzyme A [mitochondrion] + Stearoyl Coenzyme A (N-C18:0 Coenzyme A) [mitochondrion]
   Genes: Hadhb

2039. Acetyl Coenzyme A C-Acyltransferase
   3-Oxoeicosanoyl Coenzyme A [mitochondrion] + CoA [mitochondrion] + 1.53423 prot_Q3UKH3 [cytoplasm] → Acetyl Coenzyme A [mitochondrion] + Stearoyl Coenzyme A (N-C18:0 Coenzyme A) [mitochondrion]
   Genes: Acaa2

2040. 3-Hydroxyacyl Coenzyme A Dehydrogenase
   3-Hydroxyeicosanoyl Coenzyme A [mitochondrion] + NAD+ [mitochondrion] + 0.00405221 prot_Q8BMS1 [cytoplasm] → 3-Oxoeicosanoyl Coenzyme A [mitochondrion] + H+ [mitochondrion] + NADH [mitochondrion]
   Genes: Hadha

2041. 3-Hydroxyacyl Coenzyme A Dehydrogenase
   3-Hydroxyeicosanoyl Coenzyme A [mitochondrion] + NAD+ [mitochondrion] + 0.00526876 prot_Q61425 [cytoplasm] → 3-Oxoeicosanoyl Coenzyme A [mitochondrion] + H+ [mitochondrion] + NADH [mitochondrion]
   Genes: Hadh

2042. Enoyl Coenzyme A Hydratase
   (2E)-Eicosenoyl Coenzyme A [mitochondrion] + H2O [mitochondrion] + 0.00154275 prot_Q8BH95 [cytoplasm] → 3-Hydroxyeicosanoyl Coenzyme A [mitochondrion]
   Genes: Echs1

2043. Medium-Chain Acyl Coenzyme A Dehydrogenase
   Arachidoyl Coenzyme A [mitochondrion] + FAD [mitochondrion] + 71.26 prot_A0A0R4J083 [cytoplasm] → (2E)-Eicosenoyl Coenzyme A [mitochondrion] + FADH2 [mitochondrion]
   Genes: Acadl

2044. Medium-Chain Acyl Coenzyme A Dehydrogenase
   Arachidoyl Coenzyme A [mitochondrion] + FAD [mitochondrion] + 98.898 prot_Q8BJT5 [cytoplasm] → (2E)-Eicosenoyl Coenzyme A [mitochondrion] + FADH2 [mitochondrion]
   Genes: Acadm

2045. Medium-Chain Acyl Coenzyme A Dehydrogenase
   Arachidoyl Coenzyme A [mitochondrion] + FAD [mitochondrion] + 0.263582 prot_Q8BTY0 [cytoplasm] → (2E)-Eicosenoyl Coenzyme A [mitochondrion] + FADH2 [mitochondrion]
   Genes: Acad9

2046. Transport into the mitochondria (carnitine) (reversible)
   Eicosanoylcarnitine [mitochondrion] + 4.76839 prot_Q7TPW6 [cytoplasm] → Eicosanoylcarnitine [cytoplasm]
   Genes: Slc25a20

2047. Transport into the mitochondria (carnitine)
   Eicosanoylcarnitine [cytoplasm] + 4.76839 prot_Q7TPW6 [cytoplasm] → Eicosanoylcarnitine [mitochondrion]
   Genes: Slc25a20

2048. Beta oxidation of long chain fatty acid
   Adrenoyl Coenzyme A [mitochondrion] + CoA [mitochondrion] + FAD [mitochondrion] + H2O [mitochondrion] + NAD+ [mitochondrion] + 516.832 prot_Q07417 [cytoplasm] → Acetyl Coenzyme A [mitochondrion] + Arachidonoyl Coenzyme A [mitochondrion] + FADH2 [mitochondrion] + H+ [mitochondrion] + NADH [mitochondrion]
   Genes: Acads

2049. Enoyl Coenzyme A Hydratase
   Adrenoyl Coenzyme A [mitochondrion] + 10 CoA [mitochondrion] + 6 FAD [mitochondrion] + 10 H2O [mitochondrion] + 10 NAD+ [mitochondrion] + 0.0135787 prot_Q8VCH0 [cytoplasm] → 11 Acetyl Coenzyme A [mitochondrion] + 6 FADH2 [mitochondrion] + 10 H+ [mitochondrion] + 10 NADH [mitochondrion]
   Genes: Acaa1b

2050. Enoyl Coenzyme A Hydratase
   Adrenoyl Coenzyme A [mitochondrion] + 10 CoA [mitochondrion] + 6 FAD [mitochondrion] + 10 H2O [mitochondrion] + 10 NAD+ [mitochondrion] + 1.53423 prot_Q3UKH3 [cytoplasm] → 11 Acetyl Coenzyme A [mitochondrion] + 6 FADH2 [mitochondrion] + 10 H+ [mitochondrion] + 10 NADH [mitochondrion]
   Genes: Acaa2

2051. Enoyl Coenzyme A Hydratase
   Adrenoyl Coenzyme A [mitochondrion] + 10 CoA [mitochondrion] + 6 FAD [mitochondrion] + 10 H2O [mitochondrion] + 10 NAD+ [mitochondrion] + 0.124808 prot_Q8BTY0 [cytoplasm] → 11 Acetyl Coenzyme A [mitochondrion] + 6 FADH2 [mitochondrion] + 10 H+ [mitochondrion] + 10 NADH [mitochondrion]
   Genes: Acad9

2052. Enoyl Coenzyme A Hydratase
   Adrenoyl Coenzyme A [mitochondrion] + 10 CoA [mitochondrion] + 6 FAD [mitochondrion] + 10 H2O [mitochondrion] + 10 NAD+ [mitochondrion] + 1.87659 prot_A2AFQ2 [cytoplasm] → 11 Acetyl Coenzyme A [mitochondrion] + 6 FADH2 [mitochondrion] + 10 H+ [mitochondrion] + 10 NADH [mitochondrion]
   Genes: Hsd17b10

2053. Enoyl Coenzyme A Hydratase
   Adrenoyl Coenzyme A [mitochondrion] + 10 CoA [mitochondrion] + 6 FAD [mitochondrion] + 10 H2O [mitochondrion] + 10 NAD+ [mitochondrion] + 1.82078 prot_B1AR28 [cytoplasm] → 11 Acetyl Coenzyme A [mitochondrion] + 6 FADH2 [mitochondrion] + 10 H+ [mitochondrion] + 10 NADH [mitochondrion]
   Genes: Acadvl

2054. Enoyl Coenzyme A Hydratase
   Adrenoyl Coenzyme A [mitochondrion] + 10 CoA [mitochondrion] + 6 FAD [mitochondrion] + 10 H2O [mitochondrion] + 10 NAD+ [mitochondrion] + 0.00405221 prot_Q8BMS1 [cytoplasm] → 11 Acetyl Coenzyme A [mitochondrion] + 6 FADH2 [mitochondrion] + 10 H+ [mitochondrion] + 10 NADH [mitochondrion]
   Genes: Hadha

2055. Enoyl Coenzyme A Hydratase
   Adrenoyl Coenzyme A [mitochondrion] + 10 CoA [mitochondrion] + 6 FAD [mitochondrion] + 10 H2O [mitochondrion] + 10 NAD+ [mitochondrion] + 71.26 prot_A0A0R4J083 [cytoplasm] → 11 Acetyl Coenzyme A [mitochondrion] + 6 FADH2 [mitochondrion] + 10 H+ [mitochondrion] + 10 NADH [mitochondrion]
   Genes: Acadl

2056. Enoyl Coenzyme A Hydratase
   Adrenoyl Coenzyme A [mitochondrion] + 10 CoA [mitochondrion] + 6 FAD [mitochondrion] + 10 H2O [mitochondrion] + 10 NAD+ [mitochondrion] + 47.3706 prot_Q8BJT5 [cytoplasm] → 11 Acetyl Coenzyme A [mitochondrion] + 6 FADH2 [mitochondrion] + 10 H+ [mitochondrion] + 10 NADH [mitochondrion]
   Genes: Acadm

2057. Enoyl Coenzyme A Hydratase
   Adrenoyl Coenzyme A [mitochondrion] + 10 CoA [mitochondrion] + 6 FAD [mitochondrion] + 10 H2O [mitochondrion] + 10 NAD+ [mitochondrion] + 0.00154275 prot_Q8BH95 [cytoplasm] → 11 Acetyl Coenzyme A [mitochondrion] + 6 FADH2 [mitochondrion] + 10 H+ [mitochondrion] + 10 NADH [mitochondrion]
   Genes: Echs1

2058. Enoyl Coenzyme A Hydratase
   Adrenoyl Coenzyme A [mitochondrion] + 10 CoA [mitochondrion] + 6 FAD [mitochondrion] + 10 H2O [mitochondrion] + 10 NAD+ [mitochondrion] + 0.54371 prot_A0A0G2JER1 [cytoplasm] → 11 Acetyl Coenzyme A [mitochondrion] + 6 FADH2 [mitochondrion] + 10 H+ [mitochondrion] + 10 NADH [mitochondrion]
   Genes: Hadhb

2059. Enoyl Coenzyme A Hydratase
   Adrenoyl Coenzyme A [mitochondrion] + 10 CoA [mitochondrion] + 6 FAD [mitochondrion] + 10 H2O [mitochondrion] + 10 NAD+ [mitochondrion] + 0.00526876 prot_Q61425 [cytoplasm] → 11 Acetyl Coenzyme A [mitochondrion] + 6 FADH2 [mitochondrion] + 10 H+ [mitochondrion] + 10 NADH [mitochondrion]
   Genes: Hadh

2060. Transport into the mitochondria (carnitine) (reversible)
   Ocosatetraenoylcarnitine [mitochondrion] + 0.986865 prot_Q7TPW6 [cytoplasm] → Ocosatetraenoylcarnitine [cytoplasm]
   Genes: Slc25a20

2061. Transport into the mitochondria (carnitine)
   Ocosatetraenoylcarnitine [cytoplasm] + 0.986865 prot_Q7TPW6 [cytoplasm] → Ocosatetraenoylcarnitine [mitochondrion]
   Genes: Slc25a20

2062. Dodecenoyl Coenzyme A Isomerase (reversible)
   Trans,Cis,Cis-2,7,10-Hexadecatrienoyl Coenzyme A [mitochondrion] + 0.014322 prot_A0A3Q4EC00 [cytoplasm] → 3Z,7Z,10Z-Hexadecatrienoyl Coenzyme A [mitochondrion]
   Genes: Eci1

2063. Dodecenoyl Coenzyme A Isomerase
   3Z,7Z,10Z-Hexadecatrienoyl Coenzyme A [mitochondrion] + 0.014322 prot_A0A3Q4EC00 [cytoplasm] → Trans,Cis,Cis-2,7,10-Hexadecatrienoyl Coenzyme A [mitochondrion]
   Genes: Eci1

2064. Dodecenoyl Coenzyme A Isomerase (reversible)
   Trans,Cis,Cis-2,7,10-Hexadecatrienoyl Coenzyme A [mitochondrion] + 0.0214918 prot_Q3TCD4 [cytoplasm] → 3Z,7Z,10Z-Hexadecatrienoyl Coenzyme A [mitochondrion]
   Genes: Eci2

2065. Dodecenoyl Coenzyme A Isomerase
   3Z,7Z,10Z-Hexadecatrienoyl Coenzyme A [mitochondrion] + 0.0214918 prot_Q3TCD4 [cytoplasm] → Trans,Cis,Cis-2,7,10-Hexadecatrienoyl Coenzyme A [mitochondrion]
   Genes: Eci2

2066. Dodecenoyl Coenzyme A Isomerase (reversible)
   Trans,Cis,Cis-2,7,10-Hexadecatrienoyl Coenzyme A [mitochondrion] + 0.0164871 prot_Q9R0Z4 [cytoplasm] → 3Z,7Z,10Z-Hexadecatrienoyl Coenzyme A [mitochondrion]
   Genes: Ehhadh

2067. Dodecenoyl Coenzyme A Isomerase
   3Z,7Z,10Z-Hexadecatrienoyl Coenzyme A [mitochondrion] + 0.0164871 prot_Q9R0Z4 [cytoplasm] → Trans,Cis,Cis-2,7,10-Hexadecatrienoyl Coenzyme A [mitochondrion]
   Genes: Ehhadh

2068. Transport of 3-hydroxydecanoyl carnitine into extra cellular space
   3-Hydroxydecanoylcarnitine [cytoplasm] → 3-Hydroxydecanoylcarnitine [extracellular]

2069. Transport of sebacoyl carnitine into extra cellular space
   Sebacoyl Carnitine [cytoplasm] → Sebacoyl Carnitine [extracellular]

2070. Transport of Decadienoyl Carnitine into the Extra Cellular Space
   Decadienoyl Carnitine [cytoplasm] → Decadienoyl Carnitine [extracellular]

2071. Transport of Decenoyl Carnitine into Extra Cellular Space
   Decenoyl Carnitine [cytoplasm] → Decenoyl Carnitine [extracellular]

Subsystem: Fatty acid oxidation